# Metabolic pathways - Achromobacter sp. HNDS-1 (part 2 of 5)
KEGG pathway achh01100
Organism: Achromobacter sp. HNDS-1 (Prokaryotes > Bacteria > Betaproteobacteria > Achromobacter)
Projected from a reference pathway through KEGG orthologs, so not all of it need apply to this organism.
Only part of this genome's gene assignments is listed here.

Shikimate pathway, phosphoenolpyruvate + erythrose-4P => chorismate (module M00022, complete in this genome)
Step 1: Phosphoenolpyruvate + D-Erythrose 4-phosphate <=> 2-Dehydro-3-deoxy-D-arabino-heptonate 7-phosphate. Phosphoenolpyruvate + D-Erythrose 4-phosphate + H2O <=> 2-Dehydro-3-deoxy-D-arabino-heptonate 7-phosphate + Orthophosphate (R01826, EC 2.5.1.54). Catalysed by 3-deoxy-7-phosphoheptulonate synthase: aroG (ABFG95_23030).
Step 2: 2-Dehydro-3-deoxy-D-arabino-heptonate 7-phosphate <=> 3-Dehydroquinate. 2-Dehydro-3-deoxy-D-arabino-heptonate 7-phosphate <=> 3-Dehydroquinate + Orthophosphate (R03083, EC 4.2.3.4). Catalysed by 3-dehydroquinate synthase: aroB (ABFG95_14250).
Step 3: 3-Dehydroquinate <=> 3-Dehydroshikimate. 3-Dehydroquinate <=> 3-Dehydroshikimate + H2O (R03084, EC 4.2.1.10). Catalysed by 3-dehydroquinate dehydratase II: aroQ (ABFG95_17895).
Step 4: 3-Dehydroshikimate <=> Shikimate. Shikimate + NADP+ <=> 3-Dehydroshikimate + NADPH + H+ (R02413, EC 1.1.1.25). Catalysed by shikimate dehydrogenase: aroE (ABFG95_17840).
Step 5: Shikimate <=> Shikimate 3-phosphate. Reaction R02412.
Step 6: Shikimate 3-phosphate <=> 5-O-(1-Carboxyvinyl)-3-phosphoshikimate. Phosphoenolpyruvate + Shikimate 3-phosphate <=> Orthophosphate + 5-O-(1-Carboxyvinyl)-3-phosphoshikimate (R03460, EC 2.5.1.19). Catalysed by 3-phosphoshikimate 1-carboxyvinyltransferase: aroA (ABFG95_22150).
Step 7: 5-O-(1-Carboxyvinyl)-3-phosphoshikimate <=> Chorismate. 5-O-(1-Carboxyvinyl)-3-phosphoshikimate <=> Chorismate + Orthophosphate (R01714, EC 4.2.3.5). Catalysed by chorismate synthase: aroC (ABFG95_24370).

Glyoxylate cycle (module M00012, complete in this genome)
Step 1: Acetyl-CoA + Oxaloacetate <=> Citrate. Citrate + CoA <=> Acetyl-CoA + H2O + Oxaloacetate (R00351, EC 2.3.3.5). Catalysed by 2-methylcitrate synthase: prpC.
Step 2: Citrate <=> cis-Aconitate. Citrate <=> cis-Aconitate + H2O (R01325, EC 4.2.1.3). Catalysed by aconitate hydratase 2 / 2-methylisocitrate dehydratase: acnB; aconitate hydratase A / 2-methylisocitrate dehydratase: acnA.
Step 3: cis-Aconitate <=> Isocitrate. Isocitrate <=> cis-Aconitate + H2O (R01900, EC 4.2.1.3). Catalysed by aconitate hydratase 2 / 2-methylisocitrate dehydratase: acnB; aconitate hydratase A / 2-methylisocitrate dehydratase: acnA.
Step 4: Isocitrate <=> Glyoxylate. Isocitrate <=> Succinate + Glyoxylate (R00479, EC 4.1.3.1). Catalysed by isocitrate/methylisocitrate lyase: aceA.
Step 5: Acetyl-CoA + Glyoxylate <=> (S)-Malate. (S)-Malate + CoA <=> Acetyl-CoA + H2O + Glyoxylate (R00472, EC 2.3.3.9). Catalysed by malate synthase: ABFG95_14190.
Step 6: (S)-Malate <=> Oxaloacetate. Reaction R00342 (ABFG95_21750), as in step 8 of module M00982.

Pimeloyl-ACP biosynthesis, BioC-BioH pathway, malonyl-ACP => pimeloyl-ACP (module M00572, complete in this genome)
Step 1: Malonyl-[acyl-carrier protein] <=> Malonyl-[acp] methyl ester. Reaction R09543.
Step 2: Malonyl-[acp] methyl ester <=> 3-Ketoglutaryl-[acp] methyl ester. Malonyl-[acp] methyl ester + Malonyl-[acyl-carrier protein] <=> 3-Ketoglutaryl-[acp] methyl ester + CO2 + Acyl-carrier protein (R10115, EC 2.3.1.179). Catalysed by 3-oxoacyl-[acyl-carrier-protein] synthase II: fabF.
Step 3: 3-Ketoglutaryl-[acp] methyl ester <=> 3-Hydroxyglutaryl-[acp] methyl ester. Reaction R10116.
Step 4: 3-Hydroxyglutaryl-[acp] methyl ester <=> Enoylglutaryl-[acp] methyl ester. 3-Hydroxyglutaryl-[acp] methyl ester <=> Enoylglutaryl-[acp] methyl ester + H2O (R10117, EC 4.2.1.59). Catalysed by 3-hydroxyacyl-[acyl-carrier-protein] dehydratase: fabZ.
Step 5: Enoylglutaryl-[acp] methyl ester <=> Glutaryl-[acp] methyl ester. Enoylglutaryl-[acp] methyl ester + NADPH + H+ <=> Glutaryl-[acp] methyl ester + NADP+ (R10118, EC 1.3.1.10). Catalysed by enoyl-[acyl-carrier protein] reductase I: fabI.
Step 6: Glutaryl-[acp] methyl ester <=> 3-Ketopimeloyl-[acp] methyl ester. Glutaryl-[acp] methyl ester + Malonyl-[acyl-carrier protein] <=> 3-Ketopimeloyl-[acp] methyl ester + CO2 + Acyl-carrier protein (R10119, EC 2.3.1.179). Catalysed by 3-oxoacyl-[acyl-carrier-protein] synthase II: fabF.
Step 7: 3-Ketopimeloyl-[acp] methyl ester <=> 3-Hydroxypimeloyl-[acp] methyl ester. Reaction R10120.
Step 8: 3-Hydroxypimeloyl-[acp] methyl ester <=> Enoylpimeloyl-[acp] methyl ester. 3-Hydroxypimeloyl-[acp] methyl ester <=> Enoylpimeloyl-[acp] methyl ester + H2O (R10121, EC 4.2.1.59). Catalysed by 3-hydroxyacyl-[acyl-carrier-protein] dehydratase: fabZ.
Step 9: Enoylpimeloyl-[acp] methyl ester <=> Pimeloyl-[acyl-carrier protein] methyl ester. Enoylpimeloyl-[acp] methyl ester + NADPH + H+ <=> Pimeloyl-[acyl-carrier protein] methyl ester + NADP+ (R10122, EC 1.3.1.10). Catalysed by enoyl-[acyl-carrier protein] reductase I: fabI.
Step 10: Pimeloyl-[acyl-carrier protein] methyl ester <=> Pimeloyl-[acyl-carrier protein]. Reaction R09725.

Histidine degradation, histidine => N-formiminoglutamate => glutamate (module M00045, complete in this genome)
Step 1: L-Histidine <=> Urocanate. L-Histidine <=> Urocanate + Ammonia (R01168, EC 4.3.1.3). Catalysed by histidine ammonia-lyase: hutH (ABFG95_16275).
Step 2: Urocanate <=> 4-Imidazolone-5-propanoate. 4-Imidazolone-5-propanoate <=> Urocanate + H2O (R02914, EC 4.2.1.49). Catalysed by urocanate hydratase: hutU (ABFG95_16265).
Step 3: 4-Imidazolone-5-propanoate <=> N-Formimino-L-glutamate. 4-Imidazolone-5-propanoate + H2O <=> N-Formimino-L-glutamate (R02288, EC 3.5.2.7). Catalysed by imidazolonepropionase: hutI (ABFG95_16285).
Step 4: N-Formimino-L-glutamate <=> N-Formyl-L-glutamate. Reaction R02286.
Step 5: N-Formyl-L-glutamate <=> L-Glutamate. N-Formyl-L-glutamate + H2O <=> Formate + L-Glutamate (R00525, EC 3.5.1.68). Catalysed by N-formylglutamate deformylase: hutG (ABFG95_25825).
Alternative to steps 4-5: N-Formimino-L-glutamate <=> L-Glutamate. N-Formimino-L-glutamate + H2O <=> L-Glutamate + Formamide (R02285, EC 3.5.3.8). Catalysed by formiminoglutamase: hutG (ABFG95_26915).

Glycolysis, core module involving three-carbon compounds (module M00002, complete in this genome)
Step 1: Glycerone phosphate <=> D-Glyceraldehyde 3-phosphate. D-Glyceraldehyde 3-phosphate <=> Glycerone phosphate (R01015, EC 5.3.1.1). Catalysed by triosephosphate isomerase (TIM): tpiA (ABFG95_20640).
Step 2: D-Glyceraldehyde 3-phosphate <=> 3-Phospho-D-glyceroyl phosphate. D-Glyceraldehyde 3-phosphate + Orthophosphate + NAD+ <=> 3-Phospho-D-glyceroyl phosphate + NADH + H+ (R01061, EC 1.2.1.12). Catalysed by glyceraldehyde 3-phosphate dehydrogenase (phosphorylating): gap (ABFG95_09010).
Step 3: 3-Phospho-D-glyceroyl phosphate <=> 3-Phospho-D-glycerate. Reaction R01512.
Step 4: 3-Phospho-D-glycerate <=> 2-Phospho-D-glycerate. 2-Phospho-D-glycerate <=> 3-Phospho-D-glycerate (R01518, EC 5.4.2.11). Catalysed by 2,3-bisphosphoglycerate-dependent phosphoglycerate mutase: gpmA (ABFG95_13000); 2,3-bisphosphoglycerate-dependent phosphoglycerate mutase: ABFG95_08395.
Step 5: 2-Phospho-D-glycerate <=> Phosphoenolpyruvate. 2-Phospho-D-glycerate <=> Phosphoenolpyruvate + H2O (R00658, EC 4.2.1.11). Catalysed by enolase 1/2/3: eno (ABFG95_01575), eno (ABFG95_21670).
Step 6: Phosphoenolpyruvate <=> Pyruvate. ATP + Pyruvate <=> ADP + Phosphoenolpyruvate (R00200, EC 2.7.1.40). Catalysed by pyruvate kinase: pyk (ABFG95_19265).

Ubiquinone biosynthesis, prokaryotes, chorismate (+ polyprenyl-PP) => ubiquinol (module M00117, complete in this genome)
Step 1: Chorismate <=> 4-Hydroxybenzoate. Reaction R01302.
Step 2: 4-Hydroxybenzoate + all-trans-Polyprenyl diphosphate <=> 4-Hydroxy-3-polyprenylbenzoate. all-trans-Polyprenyl diphosphate + 4-Hydroxybenzoate <=> 4-Hydroxy-3-polyprenylbenzoate + Diphosphate (R05000, EC 2.5.1.39). Catalysed by 4-hydroxybenzoate polyprenyltransferase: ubiA (ABFG95_14165).
Step 3: 4-Hydroxy-3-polyprenylbenzoate <=> 2-Polyprenylphenol. 2-Polyprenylphenol + CO2 <=> 4-Hydroxy-3-polyprenylbenzoate (R04985, EC 4.1.1.98). Catalysed by 4-hydroxy-3-polyprenylbenzoate decarboxylase: ubiD (ABFG95_09065).
Step 4: 2-Polyprenylphenol <=> 2-Polyprenyl-6-hydroxyphenol. Reaction R08768.
Step 5: 2-Polyprenyl-6-hydroxyphenol <=> 2-Polyprenyl-6-methoxyphenol. 2-Polyprenyl-6-hydroxyphenol + S-Adenosyl-L-methionine <=> 2-Polyprenyl-6-methoxyphenol + S-Adenosyl-L-homocysteine (R08769, EC 2.1.1.222). Catalysed by 2-polyprenyl-6-hydroxyphenyl methylase / 3-demethylubiquinone-9 3-methyltransferase: ubiG (ABFG95_22115).
Step 6: 2-Polyprenyl-6-methoxyphenol <=> 2-Methoxy-6-all-trans-polyprenyl-1,4-benzoquinol. Reaction R12658.
Step 7: 2-Methoxy-6-all-trans-polyprenyl-1,4-benzoquinol <=> 5-Methoxy-2-methyl-3-(all-trans-polyprenyl)benzene-1,4-diol. S-Adenosyl-L-methionine + 2-Methoxy-6-all-trans-polyprenyl-1,4-benzoquinol <=> S-Adenosyl-L-homocysteine + 5-Methoxy-2-methyl-3-(all-trans-polyprenyl)benzene-1,4-diol (R09737, EC 2.1.1.201). Catalysed by demethylmenaquinone methyltransferase / 2-methoxy-6-polyprenyl-1,4-benzoquinol methylase: ubiE (ABFG95_17245).
Step 8: 5-Methoxy-2-methyl-3-(all-trans-polyprenyl)benzene-1,4-diol <=> 3-Demethylubiquinol. Reaction R12067.
Step 9: 3-Demethylubiquinol <=> Ubiquinol. S-Adenosyl-L-methionine + 3-Demethylubiquinol <=> S-Adenosyl-L-homocysteine + Ubiquinol (R12657, EC 2.1.1.64). Catalysed by 2-polyprenyl-6-hydroxyphenyl methylase / 3-demethylubiquinone-9 3-methyltransferase: ubiG.

Pentose phosphate pathway, non-oxidative phase, fructose-6P => ribose-5P (module M00007, complete in this genome)
Step 1: D-Fructose 6-phosphate + D-Glyceraldehyde 3-phosphate <=> D-Erythrose 4-phosphate + D-Xylulose 5-phosphate (R01067, EC 2.2.1.1). Catalysed by transketolase: ABFG95_04975, tkt (ABFG95_09015).
Step 2: D-Erythrose 4-phosphate + D-Fructose 6-phosphate <=> Sedoheptulose 7-phosphate + D-Glyceraldehyde 3-phosphate. Sedoheptulose 7-phosphate + D-Glyceraldehyde 3-phosphate <=> D-Erythrose 4-phosphate + D-Fructose 6-phosphate (R08575, EC 2.2.1.2). Catalysed by transaldolase: tal (ABFG95_08420); transaldolase / glucose-6-phosphate isomerase: ABFG95_28205.
Step 3: Sedoheptulose 7-phosphate + D-Glyceraldehyde 3-phosphate <=> D-Ribose 5-phosphate + D-Xylulose 5-phosphate (R01641, EC 2.2.1.1). Catalysed by transketolase: ABFG95_04975, tkt.
Step 4: D-Xylulose 5-phosphate <=> D-Ribulose 5-phosphate. D-Ribulose 5-phosphate <=> D-Xylulose 5-phosphate (R01529, EC 5.1.3.1). Catalysed by ribulose-phosphate 3-epimerase: rpe (ABFG95_16645).
Step 5: D-Ribulose 5-phosphate <=> D-Ribose 5-phosphate. D-Ribose 5-phosphate <=> D-Ribulose 5-phosphate (R01056, EC 5.3.1.6). Catalysed by ribose 5-phosphate isomerase A: rpiA (ABFG95_23585).

Tryptophan biosynthesis, chorismate => tryptophan (module M00023, complete in this genome)
Step 1: Chorismate <=> Anthranilate. Chorismate + Ammonia <=> Anthranilate + Pyruvate + H2O (R00985, EC 4.1.3.27). Catalysed by anthranilate synthase component I: trpE (ABFG95_16635). Alternatively: Chorismate + L-Glutamine <=> Anthranilate + Pyruvate + L-Glutamate (R00986, EC 4.1.3.27). Catalysed by anthranilate synthase component I: trpE.
Step 2: Anthranilate <=> N-(5-Phospho-D-ribosyl)anthranilate. Reaction R01073.
Step 3: N-(5-Phospho-D-ribosyl)anthranilate <=> 1-(2-Carboxyphenylamino)-1-deoxy-D-ribulose 5-phosphate. Reaction R03509.
Step 4: 1-(2-Carboxyphenylamino)-1-deoxy-D-ribulose 5-phosphate <=> Indoleglycerol phosphate. 1-(2-Carboxyphenylamino)-1-deoxy-D-ribulose 5-phosphate <=> Indoleglycerol phosphate + CO2 + H2O (R03508, EC 4.1.1.48). Catalysed by indole-3-glycerol phosphate synthase: trpC (ABFG95_16620).
Step 5: Indoleglycerol phosphate <=> L-Tryptophan. L-Serine + Indoleglycerol phosphate <=> L-Tryptophan + D-Glyceraldehyde 3-phosphate + H2O (R02722, EC 4.2.1.20). Catalysed by tryptophan synthase alpha chain: trpA (ABFG95_02705), trpA (ABFG95_21310); tryptophan synthase beta chain: trpB (ABFG95_02710).

Ornithine biosynthesis, glutamate => ornithine (module M00028, complete in this genome)
Step 1: L-Glutamate <=> N-Acetyl-L-glutamate. Acetyl-CoA + L-Glutamate <=> CoA + N-Acetyl-L-glutamate (R00259, EC 2.3.1.1). Catalysed by amino-acid N-acetyltransferase: argA (ABFG95_23605).
Step 2: N-Acetyl-L-glutamate <=> N-Acetyl-L-glutamate 5-phosphate. ATP + N-Acetyl-L-glutamate <=> ADP + N-Acetyl-L-glutamate 5-phosphate (R02649, EC 2.7.2.8). Catalysed by acetylglutamate kinase: argB (ABFG95_13345).
Step 3: N-Acetyl-L-glutamate 5-phosphate <=> N-Acetyl-L-glutamate 5-semialdehyde. N-Acetyl-L-glutamate 5-semialdehyde + Orthophosphate + NADP+ <=> N-Acetyl-L-glutamate 5-phosphate + NADPH + H+ (R03443, EC 1.2.1.38). Catalysed by N-acetyl-gamma-glutamyl-phosphate reductase: argC (ABFG95_18095), argC (ABFG95_27735).
Step 4: N-Acetyl-L-glutamate 5-semialdehyde <=> N-Acetylornithine. N-Acetylornithine + 2-Oxoglutarate <=> N-Acetyl-L-glutamate 5-semialdehyde + L-Glutamate (R02283, EC 2.6.1.11). Catalysed by acetylornithine/N-succinyldiaminopimelate aminotransferase: ABFG95_15275.
Step 5: N-Acetylornithine <=> L-Ornithine. Reaction R00669 or R02282.

Ectoine biosynthesis, aspartate => ectoine (module M00033, complete in this genome)
Step 1: L-Aspartate <=> 4-Phospho-L-aspartate. Reaction R00480.
Step 2: 4-Phospho-L-aspartate <=> L-Aspartate 4-semialdehyde. Reaction R02291 (asd), as in step 2 of module M00016.
Step 3: L-Aspartate 4-semialdehyde <=> L-2,4-Diaminobutanoate. L-Glutamate + L-Aspartate 4-semialdehyde <=> 2-Oxoglutarate + L-2,4-Diaminobutanoate (R06977, EC 2.6.1.76). Catalysed by diaminobutyrate-2-oxoglutarate transaminase: ectB (ABFG95_23955).
Step 4: L-2,4-Diaminobutanoate <=> N(gamma)-Acetyldiaminobutyrate. L-2,4-Diaminobutanoate + Acetyl-CoA <=> N(gamma)-Acetyldiaminobutyrate + CoA (R06978, EC 2.3.1.178). Catalysed by L-2,4-diaminobutyric acid acetyltransferase: ectA (ABFG95_23950).
Step 5: N(gamma)-Acetyldiaminobutyrate <=> Ectoine. N(gamma)-Acetyldiaminobutyrate <=> H2O + Ectoine (R06979, EC 4.2.1.108). Catalysed by L-ectoine synthase: ABFG95_23960.

Leucine degradation, leucine => acetoacetate + acetyl-CoA (module M00036, complete in this genome)
Step 1: L-Leucine <=> 4-Methyl-2-oxopentanoate. Reaction R01090.
Step 2: 4-Methyl-2-oxopentanoate + Enzyme N6-(lipoyl)lysine => [Dihydrolipoyllysine-residue (2-methylpropanoyl)transferase] S-(3-methylbutanoyl)dihydrolipoyllysine. 4-Methyl-2-oxopentanoate + Thiamin diphosphate <=> 3-Methyl-1-hydroxybutyl-ThPP + CO2 (R07601, EC 1.2.4.4). Catalysed by 2-oxoisovalerate dehydrogenase E1 component: ABFG95_12495. Then: 3-Methyl-1-hydroxybutyl-ThPP + Enzyme N6-(lipoyl)lysine <=> [Dihydrolipoyllysine-residue (2-methylpropanoyl)transferase] S-(3-methylbutanoyl)dihydrolipoyllysine + Thiamin diphosphate (R07602, EC 1.2.4.4). Catalysed by 2-oxoisovalerate dehydrogenase E1 component: ABFG95_12495.
Step 3: [Dihydrolipoyllysine-residue (2-methylpropanoyl)transferase] S-(3-methylbutanoyl)dihydrolipoyllysine <=> 3-Methylbutanoyl-CoA + Enzyme N6-(dihydrolipoyl)lysine. Reaction R04097.
Step 4: Enzyme N6-(dihydrolipoyl)lysine <=> Enzyme N6-(lipoyl)lysine. Reaction R07618.
Step 5: From the product of step 3: 3-Methylbutanoyl-CoA <=> 3-Methylcrotonyl-CoA. Reaction R04095.
Step 6: 3-Methylcrotonyl-CoA <=> 3-Methylglutaconyl-CoA. ATP + 3-Methylcrotonyl-CoA + HCO3- <=> ADP + Orthophosphate + 3-Methylglutaconyl-CoA (R04138, EC 6.4.1.4). Catalysed by 3-methylcrotonyl-CoA carboxylase alpha subunit: ABFG95_15400.
Step 7: 3-Methylglutaconyl-CoA <=> (S)-3-Hydroxy-3-methylglutaryl-CoA. Reaction R02085.
Step 8: (S)-3-Hydroxy-3-methylglutaryl-CoA <=> Acetoacetate. (S)-3-Hydroxy-3-methylglutaryl-CoA <=> Acetyl-CoA + Acetoacetate (R01360, EC 4.1.3.4). Catalysed by hydroxymethylglutaryl-CoA lyase: ABFG95_08545.

dTDP-L-Rha biosynthesis, Glc-1P => dTDP-L-Rha (module M00793, complete in this genome)
Step 1: D-Glucose 1-phosphate <=> dTDP-glucose. dTTP + D-Glucose 1-phosphate <=> Diphosphate + dTDP-glucose (R02328, EC 2.7.7.24). Catalysed by glucose-1-phosphate thymidylyltransferase: rfbA (ABFG95_14090).
Step 2: dTDP-glucose <=> dTDP-4-oxo-6-deoxy-D-glucose. dTDP-glucose <=> dTDP-4-oxo-6-deoxy-D-glucose + H2O (R06513, EC 4.2.1.46). Catalysed by dTDP-glucose 4,6-dehydratase: rfbB (ABFG95_14095).
Step 3: dTDP-4-oxo-6-deoxy-D-glucose <=> dTDP-4-dehydro-beta-L-rhamnose (R06514, EC 5.1.3.13). Catalysed by dTDP-4-dehydrorhamnose 3,5-epimerase: rfbC (ABFG95_14085).
Step 4: dTDP-4-dehydro-beta-L-rhamnose <=> dTDP-L-rhamnose. dTDP-L-rhamnose + NADP+ <=> dTDP-4-dehydro-beta-L-rhamnose + NADPH + H+ (R02777, EC 1.1.1.133). Catalysed by dTDP-4-dehydrorhamnose reductase: rfbD (ABFG95_24605).

Lipoic acid biosynthesis, plants and bacteria, octanoyl-ACP => dihydrolipoyl-E2/H (module M00881, complete in this genome)
Step 1: Octanoyl-[acp] <=> [Lipoyl-carrier protein E2]-N6-octanoyl-L-lysine. Octanoyl-[acp] + Lipoyl-carrier protein E2 <=> [Lipoyl-carrier protein E2]-N6-octanoyl-L-lysine + Acyl-carrier protein (R12427, EC 2.3.1.181). Catalysed by lipoyl(octanoyl) transferase: lipB (ABFG95_13895).
Step 2: [Lipoyl-carrier protein E2]-N6-octanoyl-L-lysine <=> Enzyme N6-(dihydrolipoyl)lysine. [Lipoyl-carrier protein E2]-N6-octanoyl-L-lysine + [Fe-S] cluster scaffold protein carrying a [4Fe-4S]2+ cluster + 2 S-Adenosyl-L-methionine + 2 Reduced [2Fe-2S] ferredoxin + 8 H+ <=> Enzyme N6-(dihydrolipoyl)lysine + [Fe-S] cluster scaffold protein + 2 Hydrogen sulfide + 4 Fe2+ + 2 L-Methionine + 2 5'-Deoxyadenosine + 2 Oxidized [2Fe-2S] ferredoxin (R12423, EC 2.8.1.8). Catalysed by lipoyl synthase: lipA (ABFG95_13880).
Step 3: From the substrate of step 1: Octanoyl-[acp] <=> [Glycine cleavage system H]-N6-octanoyl-L-lysine. Octanoyl-[acp] + Glycine cleavage system H <=> [Glycine cleavage system H]-N6-octanoyl-L-lysine + Acyl-carrier protein (R12428, EC 2.3.1.181). Catalysed by lipoyl(octanoyl) transferase: lipB.
Step 4: [Glycine cleavage system H]-N6-octanoyl-L-lysine <=> Dihydrolipoylprotein. [Glycine cleavage system H]-N6-octanoyl-L-lysine + [Fe-S] cluster scaffold protein carrying a [4Fe-4S]2+ cluster + 2 S-Adenosyl-L-methionine + 2 Reduced [2Fe-2S] ferredoxin + 8 H+ <=> Dihydrolipoylprotein + [Fe-S] cluster scaffold protein + 2 Hydrogen sulfide + 4 Fe2+ + 2 L-Methionine + 2 5'-Deoxyadenosine + 2 Oxidized [2Fe-2S] ferredoxin (R12424, EC 2.8.1.8). Catalysed by lipoyl synthase: lipA.

Serine biosynthesis, glycerate-3P => serine (module M00020, complete in this genome)
Step 1: 3-Phospho-D-glycerate <=> 3-Phosphonooxypyruvate. 3-Phospho-D-glycerate + NAD+ <=> 3-Phosphonooxypyruvate + NADH + H+ (R01513, EC 1.1.1.95). Catalysed by D-3-phosphoglycerate dehydrogenase / 2-oxoglutarate reductase: serA (ABFG95_17200).
Step 2: 3-Phosphonooxypyruvate <=> O-Phospho-L-serine. O-Phospho-L-serine + 2-Oxoglutarate <=> 3-Phosphonooxypyruvate + L-Glutamate (R04173, EC 2.6.1.52). Catalysed by phosphoserine aminotransferase: serC (ABFG95_22130).
Step 3: O-Phospho-L-serine <=> L-Serine. O-Phospho-L-serine + H2O <=> L-Serine + Orthophosphate (R00582, EC 3.1.3.3). Catalysed by phosphoserine phosphatase: serB (ABFG95_00375), serB (ABFG95_21070).

Phenylalanine biosynthesis, chorismate => phenylpyruvate => phenylalanine (module M00024, complete in this genome)
Step 1: Chorismate <=> Prephenate (R01715, EC 5.4.99.5). Catalysed by chorismate mutase / prephenate dehydratase: pheA (ABFG95_22135).
Step 2: Prephenate <=> Phenylpyruvate. Prephenate <=> Phenylpyruvate + H2O + CO2 (R01373, EC 4.2.1.51). Catalysed by chorismate mutase / prephenate dehydratase: pheA.
Step 3: Phenylpyruvate <=> L-Phenylalanine. L-Phenylalanine + 2-Oxoglutarate <=> Phenylpyruvate + L-Glutamate (R00694, EC 2.6.1.9). Catalysed by histidinol-phosphate aminotransferase: hisC.

Adenine ribonucleotide biosynthesis, IMP => ADP,ATP (module M00049, complete in this genome)
Step 1: IMP <=> N6-(1,2-Dicarboxyethyl)-AMP. Reaction R01135.
Step 2: N6-(1,2-Dicarboxyethyl)-AMP <=> AMP. N6-(1,2-Dicarboxyethyl)-AMP <=> Fumarate + AMP (R01083, EC 4.3.2.2). Catalysed by adenylosuccinate lyase: purB.
Step 3: AMP <=> ADP. ATP + AMP <=> 2 ADP (R00127, EC 2.7.4.3). Catalysed by adenylate kinase: adk (ABFG95_03610).
Step 4: ADP <=> ATP. ATP + NDP <=> ADP + Nucleoside triphosphate (R00331, EC 2.7.4.6). Catalysed by nucleoside-diphosphate kinase: ndk (ABFG95_24065).

ADP-LDmanHep biosynthesis, sedoheptulose-7P => ADP-LDmanHep (module M00064, complete in this genome)
Step 1: Sedoheptulose 7-phosphate <=> D-glycero-beta-D-manno-Heptose 7-phosphate. Reaction R05645.
Step 2: D-glycero-beta-D-manno-Heptose 7-phosphate <=> D-glycero-beta-D-manno-Heptose 1,7-bisphosphate. ATP + D-glycero-beta-D-manno-Heptose 7-phosphate <=> ADP + D-glycero-beta-D-manno-Heptose 1,7-bisphosphate (R05646, EC 2.7.1.167). Catalysed by D-glycero-beta-D-manno-heptose-7-phosphate kinase: rfaE1 (ABFG95_22180).
Step 3: D-glycero-beta-D-manno-Heptose 1,7-bisphosphate <=> D-glycero-beta-D-manno-Heptose 1-phosphate. D-glycero-beta-D-manno-Heptose 1,7-bisphosphate + H2O <=> D-glycero-beta-D-manno-Heptose 1-phosphate + Orthophosphate (R05647, EC 3.1.3.82). Catalysed by D-glycero-D-manno-heptose 1,7-bisphosphate phosphatase: gmhB (ABFG95_19305).
Step 4: D-glycero-beta-D-manno-Heptose 1-phosphate <=> ADP-D-glycero-beta-D-manno-heptose. Reaction R05644.
Step 5: ADP-D-glycero-beta-D-manno-heptose <=> ADP-L-glycero-beta-D-manno-heptose (R05176, EC 5.1.3.20). Catalysed by ADP-L-glycero-D-manno-heptose 6-epimerase: rfaD (ABFG95_22185).

Pantothenate biosynthesis, valine/L-aspartate => pantothenate (module M00119, complete in this genome)
Step 1: L-Valine <=> 3-Methyl-2-oxobutanoic acid. Reaction R01214.
Step 2: 3-Methyl-2-oxobutanoic acid <=> 2-Dehydropantoate. 5,10-Methylenetetrahydrofolate + 3-Methyl-2-oxobutanoic acid + H2O <=> Tetrahydrofolate + 2-Dehydropantoate (R01226, EC 2.1.2.11). Catalysed by 3-methyl-2-oxobutanoate hydroxymethyltransferase: panB (ABFG95_16175).
Step 3: 2-Dehydropantoate <=> (R)-Pantoate. Reaction R02472.
Step 4: New starting compound: L-Aspartate <=> beta-Alanine. L-Aspartate <=> beta-Alanine + CO2 (R00489, EC 4.1.1.11). Catalysed by aspartate 1-decarboxylase: panD (ABFG95_23980).
Step 5: (R)-Pantoate + beta-Alanine <=> Pantothenate. ATP + (R)-Pantoate + beta-Alanine <=> AMP + Diphosphate + Pantothenate (R02473, EC 6.3.2.1). Catalysed by pantoate--beta-alanine ligase: panC (ABFG95_17495).

Dissimilatory nitrate reduction, nitrate => ammonia (module M00530, complete in this genome)
Step 1: Nitrate <=> Nitrite. Nitrite + Acceptor + H2O <=> Nitrate + Reduced acceptor (R00798, EC 1.7.99.-). Catalysed by nitrate reductase / nitrite oxidoreductase, beta subunit: narH (ABFG95_27345); nitrate reductase gamma subunit: narI (ABFG95_27355). Alternatively: Nitrate + Hydroquinone <=> Nitrite + Quinone + H2O (R09497, EC 1.7.5.1). Catalysed by nitrate reductase / nitrite oxidoreductase, beta subunit: narH; nitrate reductase gamma subunit: narI.
Step 2: Nitrite <=> Ammonia. Ammonia + 3 NAD+ + 2 H2O <=> Nitrite + 3 NADH + 3 H+ (R00787, EC 1.7.1.15). Catalysed by nitrite reductase (NADH) large subunit: nirB (ABFG95_10185); nitrite reductase (NADH) small subunit: nirD (ABFG95_10180).

Leucine biosynthesis, 2-oxoisovalerate => 2-oxoisocaproate (module M00432, complete in this genome)
Step 1: 3-Methyl-2-oxobutanoic acid + Acetyl-CoA <=> alpha-Isopropylmalate. Reaction R01213.
Step 2: alpha-Isopropylmalate => (2R,3S)-3-Isopropylmalate. alpha-Isopropylmalate <=> 2-Isopropylmaleate + H2O (R03968, EC 4.2.1.33). Catalysed by 3-isopropylmalate/(R)-2-methylmalate dehydratase large subunit: leuC (ABFG95_13730), leuC (ABFG95_24420); 3-isopropylmalate/(R)-2-methylmalate dehydratase small subunit: leuD (ABFG95_13725), leuD (ABFG95_24425). Then: (2R,3S)-3-Isopropylmalate <=> 2-Isopropylmaleate + H2O (R04001, EC 4.2.1.33). Catalysed by 3-isopropylmalate/(R)-2-methylmalate dehydratase large subunit: leuC; 3-isopropylmalate/(R)-2-methylmalate dehydratase small subunit: leuD.
Step 3: (2R,3S)-3-Isopropylmalate <=> 4-Methyl-2-oxopentanoate. (2R,3S)-3-Isopropylmalate + NAD+ <=> (2S)-2-Isopropyl-3-oxosuccinate + NADH + H+ (R04426, EC 1.1.1.85). Catalysed by 3-isopropylmalate dehydrogenase: leuB (ABFG95_24430). Then: 4-Methyl-2-oxopentanoate + CO2 <=> (2S)-2-Isopropyl-3-oxosuccinate (R01652). Non-enzymatic.

CMP-Leg5Ac7Ac biosynthesis, UDP-BacNAc4NAc => CMP-Leg5Ac7Ac (module M01011, complete in this genome)
Step 1: UDP-N,N'-diacetylbacillosamine <=> 2,4-Diacetamido-2,4,6-trideoxy-D-mannopyranose. UDP-N,N'-diacetylbacillosamine + H2O <=> UDP + 2,4-Diacetamido-2,4,6-trideoxy-D-mannopyranose (R10187, EC 3.2.1.184). Catalysed by GDP/UDP-N,N'-diacetylbacillosamine 2-epimerase (hydrolysing): neuC (ABFG95_13975).
Step 2: 2,4-Diacetamido-2,4,6-trideoxy-D-mannopyranose <=> N,N'-Diacetyllegionaminate. 2,4-Diacetamido-2,4,6-trideoxy-D-mannopyranose + Phosphoenolpyruvate + H2O <=> N,N'-Diacetyllegionaminate + Orthophosphate (R10304, EC 2.5.1.101). Catalysed by N,N'-diacetyllegionaminate synthase: neuB (ABFG95_13970).
Step 3: N,N'-Diacetyllegionaminate <=> CMP-N,N'-diacetyllegionaminate. CTP + N,N'-Diacetyllegionaminate <=> CMP-N,N'-diacetyllegionaminate + Diphosphate (R10182, EC 2.7.7.82). Catalysed by CMP-N,N'-diacetyllegionaminic acid synthase: ABFG95_13990.

CMP-KDO biosynthesis, ribulose-5P => CMP-KDO (module M00063, complete in this genome)
Step 1: D-Ribulose 5-phosphate <=> D-Arabinose 5-phosphate. Reaction R01530.
Step 2: D-Arabinose 5-phosphate <=> 3-Deoxy-D-manno-octulosonate 8-phosphate. 3-Deoxy-D-manno-octulosonate 8-phosphate + Orthophosphate <=> Phosphoenolpyruvate + D-Arabinose 5-phosphate + H2O (R03254, EC 2.5.1.55). Catalysed by 2-dehydro-3-deoxyphosphooctonate aldolase (KDO 8-P synthase): kdsA (ABFG95_03150).
Step 3: 3-Deoxy-D-manno-octulosonate 8-phosphate <=> 3-Deoxy-D-manno-octulosonate. Reaction R03350.
Step 4: 3-Deoxy-D-manno-octulosonate <=> CMP-3-deoxy-D-manno-octulosonate. CTP + 3-Deoxy-D-manno-octulosonate <=> Diphosphate + CMP-3-deoxy-D-manno-octulosonate (R03351, EC 2.7.7.38). Catalysed by 3-deoxy-manno-octulosonate cytidylyltransferase (CMP-KDO synthetase): kdsB (ABFG95_03605).

Glutathione biosynthesis, glutamate => glutathione (module M00118, complete in this genome)
Step 1: L-Glutamate <=> gamma-L-Glutamyl-L-cysteine. ATP + L-Glutamate + L-Cysteine <=> ADP + Orthophosphate + gamma-L-Glutamyl-L-cysteine (R00894, EC 6.3.2.2). Catalysed by glutamate---cysteine ligase: gshA (ABFG95_17080).
Step 2: gamma-L-Glutamyl-L-cysteine <=> Glutathione. ATP + gamma-L-Glutamyl-L-cysteine + Glycine <=> ADP + Orthophosphate + Glutathione (R00497, EC 6.3.2.3). Catalysed by glutathione synthase: gshB (ABFG95_24620).

Proline biosynthesis, glutamate => proline (module M00015, complete in this genome)
Step 1: L-Glutamate <=> L-Glutamyl 5-phosphate. ATP + L-Glutamate <=> ADP + L-Glutamyl 5-phosphate (R00239, EC 2.7.2.11). Catalysed by glutamate 5-kinase: proB (ABFG95_12945).
Step 2: L-Glutamyl 5-phosphate <=> L-Glutamate 5-semialdehyde. Reaction R03313.
Step 3: L-Glutamate 5-semialdehyde <=> (S)-1-Pyrroline-5-carboxylate. L-Glutamate 5-semialdehyde <=> (S)-1-Pyrroline-5-carboxylate + H2O (R03314). Non-enzymatic.
Step 4: (S)-1-Pyrroline-5-carboxylate <=> L-Proline. L-Proline + NADP+ <=> (S)-1-Pyrroline-5-carboxylate + NADPH + H+ (R01251, EC 1.5.1.2). Catalysed by pyrroline-5-carboxylate reductase: proC (ABFG95_12335), proC (ABFG95_29080).

Phosphatidylethanolamine (PE) biosynthesis, PA => PS => PE (module M00093, complete in this genome)
Step 1: Phosphatidate <=> CDP-diacylglycerol. Reaction R01799.
Step 2: CDP-diacylglycerol <=> Phosphatidylserine. CDP-diacylglycerol + L-Serine <=> CMP + Phosphatidylserine (R01800, EC 2.7.8.8). Catalysed by CDP-diacylglycerol---serine O-phosphatidyltransferase: pssA (ABFG95_20525).
Step 3: Phosphatidylserine <=> Phosphatidylethanolamine. Phosphatidylserine <=> Phosphatidylethanolamine + CO2 (R02055, EC 4.1.1.65). Catalysed by phosphatidylserine decarboxylase: asd (ABFG95_28925).

Proline degradation, proline => glutamate (module M00970, complete in this genome)
Step 1: L-Proline <=> (S)-1-Pyrroline-5-carboxylate. L-Proline + Quinone <=> (S)-1-Pyrroline-5-carboxylate + Hydroquinone (R01253, EC 1.5.5.2). Catalysed by RHH-type transcriptional regulator, proline utilization regulon repressor / proline dehydrogenase / delta 1-pyrroline-5-carboxylate dehydrogenase: putA (ABFG95_03500).
Step 2: (S)-1-Pyrroline-5-carboxylate <=> L-Glutamate 5-semialdehyde. L-Glutamate 5-semialdehyde <=> (S)-1-Pyrroline-5-carboxylate + H2O (R03314). Non-enzymatic.
Step 3: L-Glutamate 5-semialdehyde <=> L-Glutamate. L-Glutamate 5-semialdehyde + NADP+ + H2O <=> L-Glutamate + NADPH + H+ (R13148, EC 1.2.1.88). Catalysed by RHH-type transcriptional regulator, proline utilization regulon repressor / proline dehydrogenase / delta 1-pyrroline-5-carboxylate dehydrogenase: putA.

Thiamine salvage pathway, HMP/HET => TMP (module M00899, complete in this genome)
Step 1: 5-(2-Hydroxyethyl)-4-methylthiazole <=> 4-Methyl-5-(2-phosphooxyethyl)thiazole. ATP + 5-(2-Hydroxyethyl)-4-methylthiazole <=> ADP + 4-Methyl-5-(2-phosphooxyethyl)thiazole (R04448, EC 2.7.1.50). Catalysed by hydroxyethylthiazole kinase: thiM (ABFG95_02805).
Step 2: New starting compound: 4-Amino-5-hydroxymethyl-2-methylpyrimidine <=> 4-Amino-2-methyl-5-(phosphooxymethyl)pyrimidine. Reaction R03471.
Step 3: 4-Amino-2-methyl-5-(phosphooxymethyl)pyrimidine <=> 4-Amino-5-hydroxymethyl-2-methylpyrimidine diphosphate. Reaction R04509.
Step 4: 4-Amino-5-hydroxymethyl-2-methylpyrimidine diphosphate + 4-Methyl-5-(2-phosphooxyethyl)thiazole <=> Thiamin monophosphate. 4-Amino-5-hydroxymethyl-2-methylpyrimidine diphosphate + 4-Methyl-5-(2-phosphooxyethyl)thiazole <=> Diphosphate + Thiamin monophosphate (R03223, EC 2.5.1.3). Catalysed by thiamine-phosphate pyrophosphorylase: thiE (ABFG95_17750).

Citrate cycle (TCA cycle, Krebs cycle) (module M00009, partly present)
Step 1: Acetyl-CoA + Oxaloacetate <=> Citrate. Reaction R00351 (prpC), as in step 1 of module M00012.
Step 2: Citrate <=> Isocitrate. Reaction R01325 (acnB, acnA), as in step 2 of module M00012. Then: Reaction R01900 (acnB, acnA), as in step 3 of module M00012. Alternatively: Citrate <=> Isocitrate (R01324, EC 4.2.1.3). Catalysed by aconitate hydratase 2 / 2-methylisocitrate dehydratase: acnB; aconitate hydratase A / 2-methylisocitrate dehydratase: acnA.
Step 3: Isocitrate <=> 2-Oxoglutarate. Reaction R01899 then R00268 or R00267 or R00709.
Step 4: 2-Oxoglutarate + Enzyme N6-(lipoyl)lysine => [Dihydrolipoyllysine-residue succinyltransferase] S-succinyldihydrolipoyllysine. Reaction R00621 then R03316 or R01700.
Step 5: [Dihydrolipoyllysine-residue succinyltransferase] S-succinyldihydrolipoyllysine => Succinyl-CoA + Enzyme N6-(dihydrolipoyl)lysine. Succinyl-CoA + Enzyme N6-(dihydrolipoyl)lysine <=> CoA + [Dihydrolipoyllysine-residue succinyltransferase] S-succinyldihydrolipoyllysine (R02570, EC 2.3.1.61). Catalysed by 2-oxoglutarate dehydrogenase E2 component (dihydrolipoamide succinyltransferase): odhB (ABFG95_21845).
Step 6: Enzyme N6-(dihydrolipoyl)lysine <=> Enzyme N6-(lipoyl)lysine. Reaction R07618.
Step 7: Succinyl-CoA <=> Succinate. ATP + Succinate + CoA <=> ADP + Orthophosphate + Succinyl-CoA (R00405, EC 6.2.1.5). Catalysed by succinyl-CoA synthetase alpha subunit: sucD (ABFG95_22870); succinyl-CoA synthetase beta subunit: sucC (ABFG95_22865).
Step 8: Succinate <=> Fumarate. Reaction R02164 (sdhA, sdhC, sdhD), as in step 6 of module M00982.
Step 9: Fumarate <=> (S)-Malate. Reaction R01082 (fumC), as in step 7 of module M00982.
Step 10: (S)-Malate <=> Oxaloacetate. Reaction R00342 (ABFG95_21750), as in step 8 of module M00982. Alternatively: Reaction R00361 (mqo), as in step 8 of module M00982.

Reductive pentose phosphate cycle (Calvin cycle) (module M00165, partly present)
Step 1: CO2 + D-Ribulose 1,5-bisphosphate <=> 3-Phospho-D-glycerate. Reaction R00024.
Step 2: 3-Phospho-D-glycerate <=> 3-Phospho-D-glyceroyl phosphate. Reaction R01512.
Step 3: 3-Phospho-D-glyceroyl phosphate <=> D-Glyceraldehyde 3-phosphate. Reaction R01061 (gap), as in step 2 of module M00002.
Step 4: D-Glyceraldehyde 3-phosphate <=> Glycerone phosphate. Reaction R01015 (tpiA), as in step 1 of module M00002.
Step 5: D-Glyceraldehyde 3-phosphate + Glycerone phosphate <=> D-Fructose 1,6-bisphosphate. D-Fructose 1,6-bisphosphate <=> Glycerone phosphate + D-Glyceraldehyde 3-phosphate (R01068, EC 4.1.2.13). Catalysed by fructose-bisphosphate aldolase, class II: fba (ABFG95_08760).
Step 6: D-Fructose 1,6-bisphosphate <=> D-Fructose 6-phosphate. Reaction R00762.
Step 7: D-Fructose 6-phosphate + D-Glyceraldehyde 3-phosphate <=> D-Erythrose 4-phosphate + D-Xylulose 5-phosphate. Reaction R01067 (ABFG95_04975, tkt), as in step 1 of module M00007.
